tetrahydrofolate biosynthesis II in an organism or community that the file does not name
Subsystem of B_fragilis_NCTC9343 (cumbof/muODE), a genome-scale metabolic model of an organism or community that the file does not name. It holds 4 reactions and 2 genes.

1. 10-Formyltetrahydrofolate:L-glutamate ligase (ADP-forming) (rxn01210_c0), EC 6.3.2.12
   ATP + L-Glutamate + 10-Formyltetrahydrofolate → H+ + ADP + Phosphate + 10-Formyl-THF-L-glutamate  (cytosol)
   Genes: NC_003228_3_2783

2. 2-amino-4-hydroxy-6-hydroxymethyl-7,8-dihydropteridine:4-aminobenzoate 2-amino-4-hydroxydihydropteridine-6-methenyltransferase (rxn02200_c0), EC 2.5.1.15
   ABEE + 6-hydroxymethyl dihydropterin → H2O + Dihydropteroate  (cytosol)
   Genes: NC_003228_3_380

3. 7,8-dihydropteroate:L-glutamate ligase (ADP-forming) (rxn01603_c0), EC 6.3.2.12
   ATP + L-Glutamate + Dihydropteroate → H+ + ADP + Phosphate + Dihydrofolate  (cytosol)
   Genes: NC_003228_3_2783

4. 2-amino-4-hydroxy-6-hydroxymethyl-7,8-dihydropteridine-diphosphate:4-aminobenzoate 2-amino-4-hydroxydihydropteridine-6-methenyltransferase (rxn02201_c0), EC 2.5.1.15
   ABEE + 2-Amino-4-hydroxy-6-hydroxymethyl-7-8-dihydropteridinediphosphate → H+ + PPi + Dihydropteroate  (cytosol)
   Genes: NC_003228_3_380